modelKMX_Inulinase (edkerk/pcSecYeastSpecies): Reactions with no subsystem (part 26 of 106)
Organism: an organism or community that the file does not name
17131 reactions and 738 genes.

5433. KLMA_30601 Mature
   KLMA_30601[Golgi] → KLMA 30601 mature[Golgi]  (Golgi)

5434. KLMA_30607_ERAD2B
   KLMA_30607_misf → KLMA_30607_misf_G1  (endoplasmic reticulum)

5435. KLMA_30607_ER no real function3
   KLMA_30607_misf_G1 → KLMA_30607_misf_G2  (endoplasmic reticulum)

5436. KLMA_30607_ER no real function4
   KLMA_30607_misf_G2 → KLMA_30607_misf_G3  (endoplasmic reticulum)

5437. KLMA 30607 GPImisfoldII
   KLMA_30607_misf_G3 → KLMA_30607_misf_G4  (endoplasmic reticulum)

5438. KLMA_30607_Survaliancecplx formation of misfoled protein_Yos9p_Hrd3p_Hrd1p_Usa1p_Der1p
   KLMA_30607_misf_G4 → KLMA_30607_misf_G5  (endoplasmic reticulum)

5439. KLMA 30607 ERAD sec Dsk2p Rad23p Uba1p complex
   KLMA 30607 misf G6 → KLMA 30607 misfolding  (cytoplasm)

5440. KLMA_30607_degradation_misfolding_c
   KLMA 30607 misfolding → KLMA 30607 subunit  (cytoplasm)

5441. r_KLMA_30607_subunit_degradation
   877 ATP + 877 H2O + KLMA 30607 subunit → 877 H+ + 877 ADP + 877 phosphate + 50 L-glycine + 76 L-serine + 26 L-glutamate + 22 L-glutamine + 31 L-aspartate + 35 L-alanine + 30 L-asparagine + 31 L-arginine + 36 L-threonine + 5 L-cysteine + 15 L-tryptophan + 19 L-methionine + 67 L-leucine + 47 L-valine + 55 L-isoleucine + 31 L-lysine + 32 L-proline + 13 L-histidine + 32 L-phenylalanine + 23 L-tyrosine  (cytoplasm)

5442. KLMA_30607_cycle_accumulation
   KLMA_30607_misf → KLMA_30607_misf2  (endoplasmic reticulum)

5443. KLMA_30607 Mature
   KLMA_30607[Golgi] → KLMA 30607 mature[Golgi]  (Golgi)

5444. KLMA 30617 M9 ERAD2B
   KLMA_30617_M9_misf → KLMA_30617_M9_misf_G1  (endoplasmic reticulum)

5445. KLMA 30617 M9 GPImisfoldII
   KLMA_30617_M9_misf_G3 → KLMA_30617_M9_misf_G4  (endoplasmic reticulum)

5446. KLMA_30617_M9_Survaliancecplx formation of misfoled protein_Yos9p_Hrd3p_Hrd1p_Usa1p_Der1p
   KLMA_30617_M9_misf_G4 → KLMA_30617_M9_misf_G5  (endoplasmic reticulum)

5447. KLMA_30617_degradation_misfolding_c
   KLMA 30617 misfolding → KLMA 30617 subunit  (cytoplasm)

5448. r_KLMA_30617_subunit_degradation
   491 ATP + 491 H2O + KLMA 30617 subunit → 491 H+ + 491 ADP + 491 phosphate + 33 L-glycine + 26 L-serine + 17 L-glutamate + 14 L-glutamine + 14 L-aspartate + 27 L-alanine + 22 L-asparagine + 9 L-arginine + 13 L-threonine + 8 L-cysteine + 9 L-tryptophan + 14 L-methionine + 41 L-leucine + 32 L-valine + 26 L-isoleucine + 26 L-lysine + 8 L-proline + 3 L-histidine + 16 L-phenylalanine + 21 L-tyrosine  (cytoplasm)

5449. KLMA 30617 M9 cycle accumulation
   KLMA_30617_M9_misf → KLMA_30617_M9_misf2  (endoplasmic reticulum)

5450. KLMA 30617 M8 GLNG Golgi N linked glycosylation I sec Och1p complex
   2 GDP-alpha-D-mannose[Golgi] + KLMA 30617 M8[Golgi] → 2 GDP[Golgi] + KLMA 30617 M8 GNG G1[Golgi]  (Golgi)

5451. KLMA 30617 M8 GLNG Golgi N linked glycosylation II sec MPOLI complex
   2 GDP-alpha-D-mannose[Golgi] + KLMA 30617 M8 GNG G1[Golgi] → 2 GDP[Golgi] + KLMA 30617 M8 GNG G2[Golgi]  (Golgi)

5452. KLMA 30617 M8 GLNG Golgi N linked glycosylation III sec MPoLII complex
   15.6 GDP-alpha-D-mannose[Golgi] + KLMA 30617 M8 GNG G2[Golgi] → 15.6 GDP[Golgi] + KLMA 30617 M8 GNG G3[Golgi]  (Golgi)

5453. KLMA 30617 M8 GLNG Golgi N linked glycosylation II sec Mnn1p Mnn2p Mnn5p complex
   2 GDP-alpha-D-mannose[Golgi] + KLMA 30617 M8 GNG G3[Golgi] → 2 GDP[Golgi] + KLMA 30617 M8 GNG G4[Golgi]  (Golgi)

5454. KLMA_30617_M8_GNG_G4 Mature
   KLMA 30617 M8 GNG G4[Golgi] → KLMA 30617 M8 GNG G4 mature[Golgi]  (Golgi)

5455. KLMA_30631 folding into m
   KLMA 30631 peptide → KLMA 30631 folding  (mitochondrion)

5456. KLMA_30631 Misfolding
   KLMA 30631 folding → KLMA 30631 misfolding  (mitochondrion)

5457. KLMA_30631 Misfolding
   KLMA 30631 misfolding → KLMA 30631 subunit  (mitochondrion)

5458. KLMA_30640 folding into p
   KLMA 30640 peptide → KLMA 30640 folding  (peroxisome)

5459. KLMA_30640 Misfolding
   KLMA 30640 folding → KLMA 30640 misfolding  (peroxisome)

5460. KLMA_30640 Misfolding
   KLMA 30640 misfolding → KLMA 30640 subunit  (peroxisome)

5461. KLMA_30654 folding into m
   KLMA 30654 peptide → KLMA 30654 folding  (mitochondrion)

5462. KLMA_30654 Misfolding
   KLMA 30654 folding → KLMA 30654 misfolding  (mitochondrion)

5463. KLMA_30654 Misfolding
   KLMA 30654 misfolding → KLMA 30654 subunit  (mitochondrion)

5464. KLMA_30672 folding into v
   KLMA 30672 peptide → KLMA 30672 folding  (vacuole)

5465. KLMA_30672 Misfolding
   KLMA 30672 folding → KLMA 30672 misfolding  (vacuole)

5466. KLMA_30672 Misfolding
   KLMA 30672 misfolding → KLMA 30672 subunit  (vacuole)

5467. KLMA_30679 folding into m
   KLMA 30679 peptide → KLMA 30679 folding  (mitochondrion)

5468. KLMA_30679 Misfolding
   KLMA 30679 folding → KLMA 30679 misfolding  (mitochondrion)

5469. KLMA_30679 Misfolding
   KLMA 30679 misfolding → KLMA 30679 subunit  (mitochondrion)

5470. KLMA_30695 folding into m
   KLMA 30695 peptide → KLMA 30695 folding  (mitochondrion)

5471. KLMA_30695 Misfolding
   KLMA 30695 folding → KLMA 30695 misfolding  (mitochondrion)

5472. KLMA_30695 Misfolding
   KLMA 30695 misfolding → KLMA 30695 subunit  (mitochondrion)

5473. KLMA_30722 folding into m
   KLMA 30722 peptide → KLMA 30722 folding  (mitochondrion)

5474. KLMA_30722 Misfolding
   KLMA 30722 folding → KLMA 30722 misfolding  (mitochondrion)

5475. KLMA_30722 Misfolding
   KLMA 30722 misfolding → KLMA 30722 subunit  (mitochondrion)

5476. KLMA_30728_ERAD2B
   KLMA_30728_misf → KLMA_30728_misf_G1  (endoplasmic reticulum)

5477. KLMA_30728_ER no real function3
   KLMA_30728_misf_G1 → KLMA_30728_misf_G2  (endoplasmic reticulum)

5478. KLMA_30728_ER no real function4
   KLMA_30728_misf_G2 → KLMA_30728_misf_G3  (endoplasmic reticulum)

5479. KLMA 30728 GPImisfoldII
   KLMA_30728_misf_G3 → KLMA_30728_misf_G4  (endoplasmic reticulum)

5480. KLMA_30728_Survaliancecplx formation of misfoled protein_Yos9p_Hrd3p_Hrd1p_Usa1p_Der1p
   KLMA_30728_misf_G4 → KLMA_30728_misf_G5  (endoplasmic reticulum)

5481. KLMA 30728 ERAD sec Dsk2p Rad23p Uba1p complex
   KLMA 30728 misf G6 → KLMA 30728 misfolding  (cytoplasm)

5482. KLMA_30728_degradation_misfolding_c
   KLMA 30728 misfolding → KLMA 30728 subunit  (cytoplasm)

5483. r_KLMA_30728_subunit_degradation
   735 ATP + 735 H2O + KLMA 30728 subunit → 735 H+ + 735 ADP + 735 phosphate + 41 L-glycine + 49 L-serine + 32 L-glutamate + 13 L-glutamine + 14 L-aspartate + 48 L-alanine + 24 L-asparagine + 20 L-arginine + 29 L-threonine + 11 L-cysteine + 9 L-tryptophan + 23 L-methionine + 43 L-leucine + 45 L-valine + 34 L-isoleucine + 29 L-lysine + 23 L-proline + 10 L-histidine + 41 L-phenylalanine + 29 L-tyrosine  (cytoplasm)

5484. KLMA_30728_cycle_accumulation
   KLMA_30728_misf → KLMA_30728_misf2  (endoplasmic reticulum)

5485. KLMA_30728 Mature
   KLMA_30728[Golgi] → KLMA 30728 mature[Golgi]  (Golgi)

5486. KLMA 40003 GPI G6 OG M1 M9 ERAD2B
   KLMA_40003_GPI_G6_OG_M1_M9_misf → KLMA_40003_GPI_G6_OG_M1_M9_misf_G1  (endoplasmic reticulum)

5487. KLMA_40003_GPI_G6_OG_M1_M9_Survaliancecplx formation of misfoled protein_Yos9p_Hrd3p_Hrd1p_Usa1p_Der1p
   KLMA_40003_GPI_G6_OG_M1_M9_misf_G4 → KLMA_40003_GPI_G6_OG_M1_M9_misf_G5  (endoplasmic reticulum)

5488. KLMA_40003_degradation_misfolding_c
   KLMA 40003 misfolding → KLMA 40003 subunit  (cytoplasm)

5489. r_KLMA_40003_subunit_degradation
   596 ATP + 596 H2O + KLMA 40003 subunit → 596 H+ + 596 ADP + 596 phosphate + 21 L-glycine + 53 L-serine + 17 L-glutamate + 11 L-glutamine + 38 L-aspartate + 40 L-alanine + 37 L-asparagine + 9 L-arginine + 44 L-threonine + L-cysteine + 6 L-tryptophan + 7 L-methionine + 39 L-leucine + 25 L-valine + 24 L-isoleucine + 23 L-lysine + 18 L-proline + 9 L-histidine + 18 L-phenylalanine + 20 L-tyrosine  (cytoplasm)

5490. KLMA 40003 GPI G6 OG M1 M9 cycle accumulation
   KLMA_40003_GPI_G6_OG_M1_M9_misf → KLMA_40003_GPI_G6_OG_M1_M9_misf2  (endoplasmic reticulum)

5491. KLMA 40003 GPI G6 OG M1 M8 GLNG Golgi N linked glycosylation I sec Och1p complex
   11 GDP-alpha-D-mannose[Golgi] + KLMA 40003 GPI G6 OG M1 M8[Golgi] → 11 GDP[Golgi] + KLMA 40003 GPI G6 OG M1 M8 GNG G1[Golgi]  (Golgi)

5492. KLMA 40003 GPI G6 OG M1 M8 GLNG Golgi N linked glycosylation II sec MPOLI complex
   11 GDP-alpha-D-mannose[Golgi] + KLMA 40003 GPI G6 OG M1 M8 GNG G1[Golgi] → 11 GDP[Golgi] + KLMA 40003 GPI G6 OG M1 M8 GNG G2[Golgi]  (Golgi)

5493. KLMA 40003 GPI G6 OG M1 M8 GLNG Golgi N linked glycosylation III sec MPoLII complex
   85.8 GDP-alpha-D-mannose[Golgi] + KLMA 40003 GPI G6 OG M1 M8 GNG G2[Golgi] → 85.8 GDP[Golgi] + KLMA 40003 GPI G6 OG M1 M8 GNG G3[Golgi]  (Golgi)

5494. KLMA 40003 GPI G6 OG M1 M8 GLNG Golgi N linked glycosylation II sec Mnn1p Mnn2p Mnn5p complex
   11 GDP-alpha-D-mannose[Golgi] + KLMA 40003 GPI G6 OG M1 M8 GNG G3[Golgi] → 11 GDP[Golgi] + KLMA 40003 GPI G6 OG M1 M8 GNG G4[Golgi]  (Golgi)

5495. KLMA 40003 GPI G6 OG M1 M8 GNG G4 GLOG Golgi O linked manosylation I sec Kre2p ktr1p ktr3p complex
   6 GDP-alpha-D-mannose[Golgi] + KLMA 40003 GPI G6 OG M1 M8 GNG G4[Golgi] → 6 GDP[Golgi] + KLMA 40003 GPI G6 OG M1 M8 GNG G4 GOG G1[Golgi]  (Golgi)

5496. KLMA 40003 GPI G6 OG M1 M8 GNG G4 GLOG Golgi O linked manosylation II sec Mnn1p complex
   4 GDP-alpha-D-mannose[Golgi] + KLMA 40003 GPI G6 OG M1 M8 GNG G4 GOG G1[Golgi] → 4 GDP[Golgi] + KLMA 40003 GPI G6 OG M1 M8 GNG G4 GOG G2[Golgi]  (Golgi)

5497. KLMA_40003_GPI_G6_OG_M1_M8_GNG_G4_GOG_G2 Mature
   KLMA 40003 GPI G6 OG M1 M8 GNG G4 GOG G2[Golgi] → KLMA 40003 GPI G6 OG M1 M8 GNG G4 GOG G2 mature[Golgi]  (Golgi)

5498. KLMA_40006_ERAD2B
   KLMA_40006_misf → KLMA_40006_misf_G1  (endoplasmic reticulum)

5499. KLMA_40006_ER no real function3
   KLMA_40006_misf_G1 → KLMA_40006_misf_G2  (endoplasmic reticulum)

5500. KLMA_40006_ER no real function4
   KLMA_40006_misf_G2 → KLMA_40006_misf_G3  (endoplasmic reticulum)

5501. KLMA 40006 GPImisfoldII
   KLMA_40006_misf_G3 → KLMA_40006_misf_G4  (endoplasmic reticulum)

5502. KLMA_40006_Survaliancecplx formation of misfoled protein_Yos9p_Hrd3p_Hrd1p_Usa1p_Der1p
   KLMA_40006_misf_G4 → KLMA_40006_misf_G5  (endoplasmic reticulum)

5503. KLMA 40006 ERAD sec Dsk2p Rad23p Uba1p complex
   KLMA 40006 misf G6 → KLMA 40006 misfolding  (cytoplasm)

5504. KLMA_40006_degradation_misfolding_c
   KLMA 40006 misfolding → KLMA 40006 subunit  (cytoplasm)

5505. r_KLMA_40006_subunit_degradation
   661 ATP + 661 H2O + KLMA 40006 subunit → 661 H+ + 661 ADP + 661 phosphate + 39 L-glycine + 43 L-serine + 27 L-glutamate + 12 L-glutamine + 16 L-aspartate + 37 L-alanine + 24 L-asparagine + 20 L-arginine + 32 L-threonine + 9 L-cysteine + 6 L-tryptophan + 14 L-methionine + 54 L-leucine + 27 L-valine + 42 L-isoleucine + 29 L-lysine + 14 L-proline + 3 L-histidine + 32 L-phenylalanine + 30 L-tyrosine  (cytoplasm)

5506. KLMA_40006_cycle_accumulation
   KLMA_40006_misf → KLMA_40006_misf2  (endoplasmic reticulum)

5507. KLMA_40006 Mature
   KLMA_40006[Golgi] → KLMA 40006 mature[Golgi]  (Golgi)

5508. KLMA 40009 M9 ERAD2B
   KLMA_40009_M9_misf → KLMA_40009_M9_misf_G1  (endoplasmic reticulum)

5509. KLMA 40009 M9 GPImisfoldII
   KLMA_40009_M9_misf_G3 → KLMA_40009_M9_misf_G4  (endoplasmic reticulum)

5510. KLMA_40009_M9_Survaliancecplx formation of misfoled protein_Yos9p_Hrd3p_Hrd1p_Usa1p_Der1p
   KLMA_40009_M9_misf_G4 → KLMA_40009_M9_misf_G5  (endoplasmic reticulum)

5511. KLMA_40009_degradation_misfolding_c
   KLMA 40009 misfolding → KLMA 40009 subunit  (cytoplasm)

5512. r_KLMA_40009_subunit_degradation
   871 ATP + 871 H2O + KLMA 40009 subunit → 871 H+ + 871 ADP + 871 phosphate + 53 L-glycine + 65 L-serine + 25 L-glutamate + 9 L-glutamine + 22 L-aspartate + 63 L-alanine + 29 L-asparagine + 19 L-arginine + 38 L-threonine + 10 L-cysteine + 16 L-tryptophan + 15 L-methionine + 66 L-leucine + 58 L-valine + 56 L-isoleucine + 28 L-lysine + 18 L-proline + 9 L-histidine + 50 L-phenylalanine + 22 L-tyrosine  (cytoplasm)

5513. KLMA 40009 M9 cycle accumulation
   KLMA_40009_M9_misf → KLMA_40009_M9_misf2  (endoplasmic reticulum)

5514. KLMA 40009 M8 GLNG Golgi N linked glycosylation I sec Och1p complex
   2 GDP-alpha-D-mannose[Golgi] + KLMA 40009 M8[Golgi] → 2 GDP[Golgi] + KLMA 40009 M8 GNG G1[Golgi]  (Golgi)

5515. KLMA 40009 M8 GLNG Golgi N linked glycosylation II sec MPOLI complex
   2 GDP-alpha-D-mannose[Golgi] + KLMA 40009 M8 GNG G1[Golgi] → 2 GDP[Golgi] + KLMA 40009 M8 GNG G2[Golgi]  (Golgi)

5516. KLMA 40009 M8 GLNG Golgi N linked glycosylation III sec MPoLII complex
   15.6 GDP-alpha-D-mannose[Golgi] + KLMA 40009 M8 GNG G2[Golgi] → 15.6 GDP[Golgi] + KLMA 40009 M8 GNG G3[Golgi]  (Golgi)

5517. KLMA 40009 M8 GLNG Golgi N linked glycosylation II sec Mnn1p Mnn2p Mnn5p complex
   2 GDP-alpha-D-mannose[Golgi] + KLMA 40009 M8 GNG G3[Golgi] → 2 GDP[Golgi] + KLMA 40009 M8 GNG G4[Golgi]  (Golgi)

5518. KLMA_40009_M8_GNG_G4 Mature
   KLMA 40009 M8 GNG G4[Golgi] → KLMA 40009 M8 GNG G4 mature[Golgi]  (Golgi)

5519. KLMA 40019 M9 ERAD2B
   KLMA_40019_M9_misf → KLMA_40019_M9_misf_G1  (endoplasmic reticulum)

5520. KLMA 40019 M9 GPImisfoldII
   KLMA_40019_M9_misf_G3 → KLMA_40019_M9_misf_G4  (endoplasmic reticulum)

5521. KLMA_40019_M9_Survaliancecplx formation of misfoled protein_Yos9p_Hrd3p_Hrd1p_Usa1p_Der1p
   KLMA_40019_M9_misf_G4 → KLMA_40019_M9_misf_G5  (endoplasmic reticulum)

5522. KLMA_40019_degradation_misfolding_c
   KLMA 40019 misfolding → KLMA 40019 subunit  (cytoplasm)

5523. r_KLMA_40019_subunit_degradation
   702 ATP + 702 H2O + KLMA 40019 subunit → 702 H+ + 702 ADP + 702 phosphate + 27 L-glycine + 44 L-serine + 24 L-glutamate + 18 L-glutamine + 17 L-aspartate + 38 L-alanine + 26 L-asparagine + 12 L-arginine + 35 L-threonine + 9 L-cysteine + 13 L-tryptophan + 10 L-methionine + 59 L-leucine + 43 L-valine + 51 L-isoleucine + 32 L-lysine + 19 L-proline + 6 L-histidine + 36 L-phenylalanine + 22 L-tyrosine  (cytoplasm)

5524. KLMA 40019 M9 cycle accumulation
   KLMA_40019_M9_misf → KLMA_40019_M9_misf2  (endoplasmic reticulum)

5525. KLMA 40019 M8 GLNG Golgi N linked glycosylation I sec Och1p complex
   6 GDP-alpha-D-mannose[Golgi] + KLMA 40019 M8[Golgi] → 6 GDP[Golgi] + KLMA 40019 M8 GNG G1[Golgi]  (Golgi)

5526. KLMA 40019 M8 GLNG Golgi N linked glycosylation II sec MPOLI complex
   6 GDP-alpha-D-mannose[Golgi] + KLMA 40019 M8 GNG G1[Golgi] → 6 GDP[Golgi] + KLMA 40019 M8 GNG G2[Golgi]  (Golgi)

5527. KLMA 40019 M8 GLNG Golgi N linked glycosylation III sec MPoLII complex
   46.8 GDP-alpha-D-mannose[Golgi] + KLMA 40019 M8 GNG G2[Golgi] → 46.8 GDP[Golgi] + KLMA 40019 M8 GNG G3[Golgi]  (Golgi)

5528. KLMA 40019 M8 GLNG Golgi N linked glycosylation II sec Mnn1p Mnn2p Mnn5p complex
   6 GDP-alpha-D-mannose[Golgi] + KLMA 40019 M8 GNG G3[Golgi] → 6 GDP[Golgi] + KLMA 40019 M8 GNG G4[Golgi]  (Golgi)

5529. KLMA_40019_M8_GNG_G4 Mature
   KLMA 40019 M8 GNG G4[Golgi] → KLMA 40019 M8 GNG G4 mature[Golgi]  (Golgi)

5530. KLMA_40047 folding into m
   KLMA 40047 peptide → KLMA 40047 folding  (mitochondrion)

5531. KLMA_40047 Misfolding
   KLMA 40047 folding → KLMA 40047 misfolding  (mitochondrion)

5532. KLMA_40047 Misfolding
   KLMA 40047 misfolding → KLMA 40047 subunit  (mitochondrion)

5533. KLMA 40070 GPI G6 M9 ERAD2B
   KLMA_40070_GPI_G6_M9_misf → KLMA_40070_GPI_G6_M9_misf_G1  (endoplasmic reticulum)

5534. KLMA_40070_GPI_G6_M9_Survaliancecplx formation of misfoled protein_Yos9p_Hrd3p_Hrd1p_Usa1p_Der1p
   KLMA_40070_GPI_G6_M9_misf_G4 → KLMA_40070_GPI_G6_M9_misf_G5  (endoplasmic reticulum)

5535. KLMA_40070_degradation_misfolding_c
   KLMA 40070 misfolding → KLMA 40070 subunit  (cytoplasm)

5536. r_KLMA_40070_subunit_degradation
   600 ATP + 600 H2O + KLMA 40070 subunit → 600 H+ + 600 ADP + 600 phosphate + 29 L-glycine + 40 L-serine + 19 L-glutamate + 11 L-glutamine + 14 L-aspartate + 40 L-alanine + 13 L-asparagine + 7 L-arginine + 27 L-threonine + 7 L-cysteine + 5 L-tryptophan + 11 L-methionine + 58 L-leucine + 41 L-valine + 47 L-isoleucine + 22 L-lysine + 18 L-proline + 6 L-histidine + 29 L-phenylalanine + 19 L-tyrosine  (cytoplasm)

5537. KLMA 40070 GPI G6 M9 cycle accumulation
   KLMA_40070_GPI_G6_M9_misf → KLMA_40070_GPI_G6_M9_misf2  (endoplasmic reticulum)

5538. KLMA 40070 GPI G6 M8 GLNG Golgi N linked glycosylation I sec Och1p complex
   4 GDP-alpha-D-mannose[Golgi] + KLMA 40070 GPI G6 M8[Golgi] → 4 GDP[Golgi] + KLMA 40070 GPI G6 M8 GNG G1[Golgi]  (Golgi)

5539. KLMA 40070 GPI G6 M8 GLNG Golgi N linked glycosylation II sec MPOLI complex
   4 GDP-alpha-D-mannose[Golgi] + KLMA 40070 GPI G6 M8 GNG G1[Golgi] → 4 GDP[Golgi] + KLMA 40070 GPI G6 M8 GNG G2[Golgi]  (Golgi)

5540. KLMA 40070 GPI G6 M8 GLNG Golgi N linked glycosylation III sec MPoLII complex
   31.2 GDP-alpha-D-mannose[Golgi] + KLMA 40070 GPI G6 M8 GNG G2[Golgi] → 31.2 GDP[Golgi] + KLMA 40070 GPI G6 M8 GNG G3[Golgi]  (Golgi)

5541. KLMA 40070 GPI G6 M8 GLNG Golgi N linked glycosylation II sec Mnn1p Mnn2p Mnn5p complex
   4 GDP-alpha-D-mannose[Golgi] + KLMA 40070 GPI G6 M8 GNG G3[Golgi] → 4 GDP[Golgi] + KLMA 40070 GPI G6 M8 GNG G4[Golgi]  (Golgi)

5542. KLMA_40070_GPI_G6_M8_GNG_G4 Mature
   KLMA 40070 GPI G6 M8 GNG G4[Golgi] → KLMA 40070 GPI G6 M8 GNG G4 mature[Golgi]  (Golgi)

5543. KLMA_40083 folding into p
   KLMA 40083 peptide → KLMA 40083 folding  (peroxisome)

5544. KLMA_40083 Misfolding
   KLMA 40083 folding → KLMA 40083 misfolding  (peroxisome)

5545. KLMA_40083 Misfolding
   KLMA 40083 misfolding → KLMA 40083 subunit  (peroxisome)

5546. KLMA 40084 M9 ERAD2B
   KLMA_40084_M9_misf → KLMA_40084_M9_misf_G1  (endoplasmic reticulum)

5547. KLMA 40084 M9 GPImisfoldII
   KLMA_40084_M9_misf_G3 → KLMA_40084_M9_misf_G4  (endoplasmic reticulum)

5548. KLMA_40084_M9_Survaliancecplx formation of misfoled protein_Yos9p_Hrd3p_Hrd1p_Usa1p_Der1p
   KLMA_40084_M9_misf_G4 → KLMA_40084_M9_misf_G5  (endoplasmic reticulum)

5549. KLMA_40084_degradation_misfolding_c
   KLMA 40084 misfolding → KLMA 40084 subunit  (cytoplasm)

5550. r_KLMA_40084_subunit_degradation
   712 ATP + 712 H2O + KLMA 40084 subunit → 712 H+ + 712 ADP + 712 phosphate + 44 L-glycine + 65 L-serine + 10 L-glutamate + 20 L-glutamine + 18 L-aspartate + 26 L-alanine + 14 L-asparagine + 17 L-arginine + 39 L-threonine + 11 L-cysteine + 11 L-tryptophan + 14 L-methionine + 83 L-leucine + 42 L-valine + 40 L-isoleucine + 17 L-lysine + 19 L-proline + 11 L-histidine + 33 L-phenylalanine + 15 L-tyrosine  (cytoplasm)

5551. KLMA 40084 M9 cycle accumulation
   KLMA_40084_M9_misf → KLMA_40084_M9_misf2  (endoplasmic reticulum)

5552. KLMA 40084 M8 GLNG Golgi N linked glycosylation I sec Och1p complex
   4 GDP-alpha-D-mannose[Golgi] + KLMA 40084 M8[Golgi] → 4 GDP[Golgi] + KLMA 40084 M8 GNG G1[Golgi]  (Golgi)

5553. KLMA 40084 M8 GLNG Golgi N linked glycosylation II sec MPOLI complex
   4 GDP-alpha-D-mannose[Golgi] + KLMA 40084 M8 GNG G1[Golgi] → 4 GDP[Golgi] + KLMA 40084 M8 GNG G2[Golgi]  (Golgi)

5554. KLMA 40084 M8 GLNG Golgi N linked glycosylation III sec MPoLII complex
   31.2 GDP-alpha-D-mannose[Golgi] + KLMA 40084 M8 GNG G2[Golgi] → 31.2 GDP[Golgi] + KLMA 40084 M8 GNG G3[Golgi]  (Golgi)

5555. KLMA 40084 M8 GLNG Golgi N linked glycosylation II sec Mnn1p Mnn2p Mnn5p complex
   4 GDP-alpha-D-mannose[Golgi] + KLMA 40084 M8 GNG G3[Golgi] → 4 GDP[Golgi] + KLMA 40084 M8 GNG G4[Golgi]  (Golgi)

5556. KLMA_40084_M8_GNG_G4 Mature
   KLMA 40084 M8 GNG G4[Golgi] → KLMA 40084 M8 GNG G4 mature[Golgi]  (Golgi)

5557. KLMA 40087 OG M1 M9 ERAD2B
   KLMA_40087_OG_M1_M9_misf → KLMA_40087_OG_M1_M9_misf_G1  (endoplasmic reticulum)

5558. KLMA 40087 OG M1 M9 GPImisfoldII
   KLMA_40087_OG_M1_M9_misf_G3 → KLMA_40087_OG_M1_M9_misf_G4  (endoplasmic reticulum)

5559. KLMA_40087_OG_M1_M9_Survaliancecplx formation of misfoled protein_Yos9p_Hrd3p_Hrd1p_Usa1p_Der1p
   KLMA_40087_OG_M1_M9_misf_G4 → KLMA_40087_OG_M1_M9_misf_G5  (endoplasmic reticulum)

5560. KLMA_40087_degradation_misfolding_c
   KLMA 40087 misfolding → KLMA 40087 subunit  (cytoplasm)

5561. r_KLMA_40087_subunit_degradation
   777 ATP + 777 H2O + KLMA 40087 subunit → 777 H+ + 777 ADP + 777 phosphate + 40 L-glycine + 47 L-serine + 18 L-glutamate + 24 L-glutamine + 20 L-aspartate + 59 L-alanine + 11 L-asparagine + 23 L-arginine + 37 L-threonine + 9 L-cysteine + 21 L-tryptophan + 13 L-methionine + 63 L-leucine + 53 L-valine + 41 L-isoleucine + 26 L-lysine + 23 L-proline + 8 L-histidine + 31 L-phenylalanine + 32 L-tyrosine  (cytoplasm)

5562. KLMA 40087 OG M1 M9 cycle accumulation
   KLMA_40087_OG_M1_M9_misf → KLMA_40087_OG_M1_M9_misf2  (endoplasmic reticulum)

5563. KLMA 40087 OG M1 M8 GLNG Golgi N linked glycosylation I sec Och1p complex
   GDP-alpha-D-mannose[Golgi] + KLMA 40087 OG M1 M8[Golgi] → GDP[Golgi] + KLMA 40087 OG M1 M8 GNG G1[Golgi]  (Golgi)

5564. KLMA 40087 OG M1 M8 GLNG Golgi N linked glycosylation II sec MPOLI complex
   GDP-alpha-D-mannose[Golgi] + KLMA 40087 OG M1 M8 GNG G1[Golgi] → GDP[Golgi] + KLMA 40087 OG M1 M8 GNG G2[Golgi]  (Golgi)

5565. KLMA 40087 OG M1 M8 GLNG Golgi N linked glycosylation III sec MPoLII complex
   7.8 GDP-alpha-D-mannose[Golgi] + KLMA 40087 OG M1 M8 GNG G2[Golgi] → 7.8 GDP[Golgi] + KLMA 40087 OG M1 M8 GNG G3[Golgi]  (Golgi)

5566. KLMA 40087 OG M1 M8 GLNG Golgi N linked glycosylation II sec Mnn1p Mnn2p Mnn5p complex
   GDP-alpha-D-mannose[Golgi] + KLMA 40087 OG M1 M8 GNG G3[Golgi] → GDP[Golgi] + KLMA 40087 OG M1 M8 GNG G4[Golgi]  (Golgi)

5567. KLMA 40087 OG M1 M8 GNG G4 GLOG Golgi O linked manosylation I sec Kre2p ktr1p ktr3p complex
   3 GDP-alpha-D-mannose[Golgi] + KLMA 40087 OG M1 M8 GNG G4[Golgi] → 3 GDP[Golgi] + KLMA 40087 OG M1 M8 GNG G4 GOG G1[Golgi]  (Golgi)

5568. KLMA 40087 OG M1 M8 GNG G4 GLOG Golgi O linked manosylation II sec Mnn1p complex
   2 GDP-alpha-D-mannose[Golgi] + KLMA 40087 OG M1 M8 GNG G4 GOG G1[Golgi] → 2 GDP[Golgi] + KLMA 40087 OG M1 M8 GNG G4 GOG G2[Golgi]  (Golgi)

5569. KLMA_40087_OG_M1_M8_GNG_G4_GOG_G2 Mature
   KLMA 40087 OG M1 M8 GNG G4 GOG G2[Golgi] → KLMA 40087 OG M1 M8 GNG G4 GOG G2 mature[Golgi]  (Golgi)

5570. KLMA_40096_ERAD2B
   KLMA_40096_misf → KLMA_40096_misf_G1  (endoplasmic reticulum)

5571. KLMA_40096_ER no real function3
   KLMA_40096_misf_G1 → KLMA_40096_misf_G2  (endoplasmic reticulum)

5572. KLMA_40096_ER no real function4
   KLMA_40096_misf_G2 → KLMA_40096_misf_G3  (endoplasmic reticulum)

5573. KLMA 40096 GPImisfoldII
   KLMA_40096_misf_G3 → KLMA_40096_misf_G4  (endoplasmic reticulum)

5574. KLMA_40096_Survaliancecplx formation of misfoled protein_Yos9p_Hrd3p_Hrd1p_Usa1p_Der1p
   KLMA_40096_misf_G4 → KLMA_40096_misf_G5  (endoplasmic reticulum)

5575. KLMA 40096 ERAD sec Dsk2p Rad23p Uba1p complex
   KLMA 40096 misf G6 → KLMA 40096 misfolding  (cytoplasm)

5576. KLMA_40096_degradation_misfolding_c
   KLMA 40096 misfolding → KLMA 40096 subunit  (cytoplasm)

5577. r_KLMA_40096_subunit_degradation
   748 ATP + 748 H2O + KLMA 40096 subunit → 748 H+ + 748 ADP + 748 phosphate + 45 L-glycine + 38 L-serine + 22 L-glutamate + 14 L-glutamine + 19 L-aspartate + 50 L-alanine + 22 L-asparagine + 20 L-arginine + 33 L-threonine + 7 L-cysteine + 8 L-tryptophan + 15 L-methionine + 53 L-leucine + 38 L-valine + 51 L-isoleucine + 17 L-lysine + 37 L-proline + 10 L-histidine + 48 L-phenylalanine + 30 L-tyrosine  (cytoplasm)

5578. KLMA_40096_cycle_accumulation
   KLMA_40096_misf → KLMA_40096_misf2  (endoplasmic reticulum)

5579. KLMA_40096 Mature
   KLMA_40096[Golgi] → KLMA 40096 mature[Golgi]  (Golgi)

5580. KLMA_40103_ERAD2B
   KLMA_40103_misf → KLMA_40103_misf_G1  (endoplasmic reticulum)

5581. KLMA_40103_ER no real function3
   KLMA_40103_misf_G1 → KLMA_40103_misf_G2  (endoplasmic reticulum)

5582. KLMA_40103_ER no real function4
   KLMA_40103_misf_G2 → KLMA_40103_misf_G3  (endoplasmic reticulum)

5583. KLMA 40103 GPImisfoldII
   KLMA_40103_misf_G3 → KLMA_40103_misf_G4  (endoplasmic reticulum)

5584. KLMA 40103 sec Cue1p Ubc6p Ubc7p Hrd1p Hrd3p Der1p complex
   KLMA_40103_misf_G4 → KLMA_40103_misf_G5  (endoplasmic reticulum)

5585. KLMA_40103_ERADM2_sec_Cue1p_Ubc6p_Ubc7p_Doa10p_complex
   KLMA_40103_misf_G4 → KLMA_40103_misf_G5  (endoplasmic reticulum)

5586. KLMA 40103 ERAD sec Dsk2p Rad23p Uba1p complex
   KLMA 40103 misf G6 → KLMA 40103 misfolding  (cytoplasm)

5587. KLMA_40103_degradation_misfolding_c
   KLMA 40103 misfolding → KLMA 40103 subunit  (cytoplasm)

5588. r_KLMA_40103_subunit_degradation
   1163 ATP + 1163 H2O + KLMA 40103 subunit → 1163 H+ + 1163 ADP + 1163 phosphate + 48 L-glycine + 78 L-serine + 33 L-glutamate + 25 L-glutamine + 47 L-aspartate + 46 L-alanine + 52 L-asparagine + 30 L-arginine + 55 L-threonine + 15 L-cysteine + 23 L-tryptophan + 18 L-methionine + 79 L-leucine + 69 L-valine + 55 L-isoleucine + 56 L-lysine + 30 L-proline + 27 L-histidine + 63 L-phenylalanine + 47 L-tyrosine  (cytoplasm)

5589. KLMA_40103_cycle_accumulation
   KLMA_40103_misf → KLMA_40103_misf2  (endoplasmic reticulum)

5590. KLMA_40103 Mature
   KLMA_40103[Golgi] → KLMA 40103 mature[Golgi]  (Golgi)

5591. KLMA_40110 folding into m
   KLMA 40110 peptide → KLMA 40110 folding  (mitochondrion)

5592. KLMA_40110 Misfolding
   KLMA 40110 folding → KLMA 40110 misfolding  (mitochondrion)

5593. KLMA_40110 Misfolding
   KLMA 40110 misfolding → KLMA 40110 subunit  (mitochondrion)

5594. KLMA_40111_ERAD2B
   KLMA_40111_misf → KLMA_40111_misf_G1  (endoplasmic reticulum)

5595. KLMA_40111_ER no real function3
   KLMA_40111_misf_G1 → KLMA_40111_misf_G2  (endoplasmic reticulum)

5596. KLMA_40111_ER no real function4
   KLMA_40111_misf_G2 → KLMA_40111_misf_G3  (endoplasmic reticulum)

5597. KLMA 40111 GPImisfoldII
   KLMA_40111_misf_G3 → KLMA_40111_misf_G4  (endoplasmic reticulum)

5598. KLMA_40111_Survaliancecplx formation of misfoled protein_Yos9p_Hrd3p_Hrd1p_Usa1p_Der1p
   KLMA_40111_misf_G4 → KLMA_40111_misf_G5  (endoplasmic reticulum)

5599. KLMA 40111 ERAD sec Dsk2p Rad23p Uba1p complex
   KLMA 40111 misf G6 → KLMA 40111 misfolding  (cytoplasm)

5600. KLMA_40111_degradation_misfolding_c
   KLMA 40111 misfolding → KLMA 40111 subunit  (cytoplasm)

5601. r_KLMA_40111_subunit_degradation
   499 ATP + 499 H2O + KLMA 40111 subunit → 499 H+ + 499 ADP + 499 phosphate + 14 L-glycine + 24 L-serine + 20 L-glutamate + 8 L-glutamine + 16 L-aspartate + 21 L-alanine + 17 L-asparagine + 11 L-arginine + 23 L-threonine + 2 L-cysteine + 8 L-tryptophan + 8 L-methionine + 39 L-leucine + 24 L-valine + 28 L-isoleucine + 27 L-lysine + 18 L-proline + 22 L-histidine + 29 L-phenylalanine + 26 L-tyrosine  (cytoplasm)

5602. KLMA_40111_cycle_accumulation
   KLMA_40111_misf → KLMA_40111_misf2  (endoplasmic reticulum)

5603. KLMA_40111 Mature
   KLMA_40111[Golgi] → KLMA 40111 mature[Golgi]  (Golgi)

5604. KLMA_40123_ERAD2B
   KLMA_40123_misf → KLMA_40123_misf_G1  (endoplasmic reticulum)

5605. KLMA_40123_ER no real function3
   KLMA_40123_misf_G1 → KLMA_40123_misf_G2  (endoplasmic reticulum)

5606. KLMA_40123_ER no real function4
   KLMA_40123_misf_G2 → KLMA_40123_misf_G3  (endoplasmic reticulum)

5607. KLMA 40123 GPImisfoldII
   KLMA_40123_misf_G3 → KLMA_40123_misf_G4  (endoplasmic reticulum)

5608. KLMA_40123_Survaliancecplx formation of misfoled protein_Yos9p_Hrd3p_Hrd1p_Usa1p_Der1p
   KLMA_40123_misf_G4 → KLMA_40123_misf_G5  (endoplasmic reticulum)

5609. KLMA 40123 ERAD sec Dsk2p Rad23p Uba1p complex
   KLMA 40123 misf G6 → KLMA 40123 misfolding  (cytoplasm)

5610. KLMA_40123_degradation_misfolding_c
   KLMA 40123 misfolding → KLMA 40123 subunit  (cytoplasm)

5611. r_KLMA_40123_subunit_degradation
   806 ATP + 806 H2O + KLMA 40123 subunit → 806 H+ + 806 ADP + 806 phosphate + 53 L-glycine + 43 L-serine + 30 L-glutamate + 14 L-glutamine + 27 L-aspartate + 48 L-alanine + 25 L-asparagine + 25 L-arginine + 27 L-threonine + 9 L-cysteine + 12 L-tryptophan + 13 L-methionine + 62 L-leucine + 47 L-valine + 52 L-isoleucine + 32 L-lysine + 23 L-proline + 12 L-histidine + 37 L-phenylalanine + 30 L-tyrosine  (cytoplasm)

5612. KLMA_40123_cycle_accumulation
   KLMA_40123_misf → KLMA_40123_misf2  (endoplasmic reticulum)

5613. KLMA_40123 Mature
   KLMA_40123[Golgi] → KLMA 40123 mature[Golgi]  (Golgi)

5614. KLMA 40126 M9 ERAD2B
   KLMA_40126_M9_misf → KLMA_40126_M9_misf_G1  (endoplasmic reticulum)

5615. KLMA 40126 M9 GPImisfoldII
   KLMA_40126_M9_misf_G3 → KLMA_40126_M9_misf_G4  (endoplasmic reticulum)

5616. KLMA 40126 M9 sec Cue1p Ubc6p Ubc7p Hrd1p Hrd3p Der1p complex
   KLMA_40126_M9_misf_G4 → KLMA_40126_M9_misf_G5  (endoplasmic reticulum)

5617. KLMA 40126 M9 ERADM2 sec Cue1p Ubc6p Ubc7p Doa10p complex
   KLMA_40126_M9_misf_G4 → KLMA_40126_M9_misf_G5  (endoplasmic reticulum)

5618. KLMA_40126_degradation_misfolding_c
   KLMA 40126 misfolding → KLMA 40126 subunit  (cytoplasm)

5619. r_KLMA_40126_subunit_degradation
   270 ATP + 270 H2O + KLMA 40126 subunit → 270 H+ + 270 ADP + 270 phosphate + 14 L-glycine + 17 L-serine + 7 L-glutamate + 5 L-glutamine + 10 L-aspartate + 14 L-alanine + 4 L-asparagine + 7 L-arginine + 13 L-threonine + 3 L-cysteine + 3 L-tryptophan + 4 L-methionine + 25 L-leucine + 16 L-valine + 18 L-isoleucine + 17 L-lysine + 8 L-proline + 7 L-histidine + 7 L-phenylalanine + 10 L-tyrosine  (cytoplasm)

5620. KLMA 40126 M9 cycle accumulation
   KLMA_40126_M9_misf → KLMA_40126_M9_misf2  (endoplasmic reticulum)

5621. KLMA 40126 M8 GLNG Golgi N linked glycosylation I sec Och1p complex
   GDP-alpha-D-mannose[Golgi] + KLMA 40126 M8[Golgi] → GDP[Golgi] + KLMA 40126 M8 GNG G1[Golgi]  (Golgi)

5622. KLMA 40126 M8 GLNG Golgi N linked glycosylation II sec MPOLI complex
   GDP-alpha-D-mannose[Golgi] + KLMA 40126 M8 GNG G1[Golgi] → GDP[Golgi] + KLMA 40126 M8 GNG G2[Golgi]  (Golgi)

5623. KLMA 40126 M8 GLNG Golgi N linked glycosylation III sec MPoLII complex
   7.8 GDP-alpha-D-mannose[Golgi] + KLMA 40126 M8 GNG G2[Golgi] → 7.8 GDP[Golgi] + KLMA 40126 M8 GNG G3[Golgi]  (Golgi)

5624. KLMA 40126 M8 GLNG Golgi N linked glycosylation II sec Mnn1p Mnn2p Mnn5p complex
   GDP-alpha-D-mannose[Golgi] + KLMA 40126 M8 GNG G3[Golgi] → GDP[Golgi] + KLMA 40126 M8 GNG G4[Golgi]  (Golgi)

5625. KLMA_40126_M8_GNG_G4 Mature
   KLMA 40126 M8 GNG G4[Golgi] → KLMA 40126 M8 GNG G4 mature[Golgi]  (Golgi)

5626. KLMA_40139 folding into m
   KLMA 40139 peptide → KLMA 40139 folding  (mitochondrion)

5627. KLMA_40139 Misfolding
   KLMA 40139 folding → KLMA 40139 misfolding  (mitochondrion)

5628. KLMA_40139 Misfolding
   KLMA 40139 misfolding → KLMA 40139 subunit  (mitochondrion)

5629. KLMA_40147_ERAD2B
   KLMA_40147_misf → KLMA_40147_misf_G1  (endoplasmic reticulum)

5630. KLMA_40147_ER no real function3
   KLMA_40147_misf_G1 → KLMA_40147_misf_G2  (endoplasmic reticulum)

5631. KLMA_40147_ER no real function4
   KLMA_40147_misf_G2 → KLMA_40147_misf_G3  (endoplasmic reticulum)

5632. KLMA 40147 GPImisfoldII
   KLMA_40147_misf_G3 → KLMA_40147_misf_G4  (endoplasmic reticulum)

5633. KLMA_40147_Survaliancecplx formation of misfoled protein_Yos9p_Hrd3p_Hrd1p_Usa1p_Der1p
   KLMA_40147_misf_G4 → KLMA_40147_misf_G5  (endoplasmic reticulum)

5634. KLMA 40147 ERAD sec Dsk2p Rad23p Uba1p complex
   KLMA 40147 misf G6 → KLMA 40147 misfolding  (cytoplasm)

5635. KLMA_40147_degradation_misfolding_c
   KLMA 40147 misfolding → KLMA 40147 subunit  (cytoplasm)

5636. r_KLMA_40147_subunit_degradation
   1189 ATP + 1189 H2O + KLMA 40147 subunit → 1189 H+ + 1189 ADP + 1189 phosphate + 56 L-glycine + 75 L-serine + 38 L-glutamate + 25 L-glutamine + 52 L-aspartate + 60 L-alanine + 44 L-asparagine + 30 L-arginine + 49 L-threonine + 12 L-cysteine + 13 L-tryptophan + 14 L-methionine + 91 L-leucine + 84 L-valine + 65 L-isoleucine + 56 L-lysine + 45 L-proline + 27 L-histidine + 37 L-phenylalanine + 43 L-tyrosine  (cytoplasm)

5637. KLMA_40147_cycle_accumulation
   KLMA_40147_misf → KLMA_40147_misf2  (endoplasmic reticulum)

5638. KLMA_40147 Mature
   KLMA_40147[Golgi] → KLMA 40147 mature[Golgi]  (Golgi)

5639. KLMA 40152 GPI G6 M9 ERAD2B
   KLMA_40152_GPI_G6_M9_misf → KLMA_40152_GPI_G6_M9_misf_G1  (endoplasmic reticulum)

5640. KLMA_40152_GPI_G6_M9_Survaliancecplx formation of misfoled protein_Yos9p_Hrd3p_Hrd1p_Usa1p_Der1p
   KLMA_40152_GPI_G6_M9_misf_G4 → KLMA_40152_GPI_G6_M9_misf_G5  (endoplasmic reticulum)

5641. KLMA_40152_degradation_misfolding_c
   KLMA 40152 misfolding → KLMA 40152 subunit  (cytoplasm)

5642. r_KLMA_40152_subunit_degradation
   301 ATP + 301 H2O + KLMA 40152 subunit → 301 H+ + 301 ADP + 301 phosphate + 10 L-glycine + 14 L-serine + 16 L-glutamate + 8 L-glutamine + 17 L-aspartate + 7 L-alanine + 20 L-asparagine + 9 L-arginine + 10 L-threonine + 2 L-cysteine + 4 L-tryptophan + 9 L-methionine + 22 L-leucine + 17 L-valine + 20 L-isoleucine + 21 L-lysine + 3 L-proline + 4 L-histidine + 12 L-phenylalanine + 8 L-tyrosine  (cytoplasm)

5643. KLMA 40152 GPI G6 M9 cycle accumulation
   KLMA_40152_GPI_G6_M9_misf → KLMA_40152_GPI_G6_M9_misf2  (endoplasmic reticulum)

5644. KLMA 40152 GPI G6 M8 GLNG Golgi N linked glycosylation I sec Och1p complex
   2 GDP-alpha-D-mannose[Golgi] + KLMA 40152 GPI G6 M8[Golgi] → 2 GDP[Golgi] + KLMA 40152 GPI G6 M8 GNG G1[Golgi]  (Golgi)

5645. KLMA 40152 GPI G6 M8 GLNG Golgi N linked glycosylation II sec MPOLI complex
   2 GDP-alpha-D-mannose[Golgi] + KLMA 40152 GPI G6 M8 GNG G1[Golgi] → 2 GDP[Golgi] + KLMA 40152 GPI G6 M8 GNG G2[Golgi]  (Golgi)

5646. KLMA 40152 GPI G6 M8 GLNG Golgi N linked glycosylation III sec MPoLII complex
   15.6 GDP-alpha-D-mannose[Golgi] + KLMA 40152 GPI G6 M8 GNG G2[Golgi] → 15.6 GDP[Golgi] + KLMA 40152 GPI G6 M8 GNG G3[Golgi]  (Golgi)

5647. KLMA 40152 GPI G6 M8 GLNG Golgi N linked glycosylation II sec Mnn1p Mnn2p Mnn5p complex
   2 GDP-alpha-D-mannose[Golgi] + KLMA 40152 GPI G6 M8 GNG G3[Golgi] → 2 GDP[Golgi] + KLMA 40152 GPI G6 M8 GNG G4[Golgi]  (Golgi)

5648. KLMA_40152_GPI_G6_M8_GNG_G4 Mature
   KLMA 40152 GPI G6 M8 GNG G4[Golgi] → KLMA 40152 GPI G6 M8 GNG G4 mature[Golgi]  (Golgi)

5649. KLMA 40176 OG M1 M9 ERAD2B
   KLMA_40176_OG_M1_M9_misf → KLMA_40176_OG_M1_M9_misf_G1  (endoplasmic reticulum)

5650. KLMA 40176 OG M1 M9 GPImisfoldII
   KLMA_40176_OG_M1_M9_misf_G3 → KLMA_40176_OG_M1_M9_misf_G4  (endoplasmic reticulum)

5651. KLMA_40176_OG_M1_M9_Survaliancecplx formation of misfoled protein_Yos9p_Hrd3p_Hrd1p_Usa1p_Der1p
   KLMA_40176_OG_M1_M9_misf_G4 → KLMA_40176_OG_M1_M9_misf_G5  (endoplasmic reticulum)

5652. KLMA_40176_degradation_misfolding_c
   KLMA 40176 misfolding → KLMA 40176 subunit  (cytoplasm)

5653. r_KLMA_40176_subunit_degradation
   1942 ATP + 1942 H2O + KLMA 40176 subunit → 1942 H+ + 1942 ADP + 1942 phosphate + 86 L-glycine + 130 L-serine + 78 L-glutamate + 56 L-glutamine + 65 L-aspartate + 94 L-alanine + 57 L-asparagine + 66 L-arginine + 88 L-threonine + 15 L-cysteine + 23 L-tryptophan + 35 L-methionine + 173 L-leucine + 104 L-valine + 129 L-isoleucine + 87 L-lysine + 47 L-proline + 34 L-histidine + 73 L-phenylalanine + 55 L-tyrosine  (cytoplasm)

5654. KLMA 40176 OG M1 M9 cycle accumulation
   KLMA_40176_OG_M1_M9_misf → KLMA_40176_OG_M1_M9_misf2  (endoplasmic reticulum)

5655. KLMA 40176 OG M1 M8 GLNG Golgi N linked glycosylation I sec Och1p complex
   11 GDP-alpha-D-mannose[Golgi] + KLMA 40176 OG M1 M8[Golgi] → 11 GDP[Golgi] + KLMA 40176 OG M1 M8 GNG G1[Golgi]  (Golgi)

5656. KLMA 40176 OG M1 M8 GLNG Golgi N linked glycosylation II sec MPOLI complex
   11 GDP-alpha-D-mannose[Golgi] + KLMA 40176 OG M1 M8 GNG G1[Golgi] → 11 GDP[Golgi] + KLMA 40176 OG M1 M8 GNG G2[Golgi]  (Golgi)

5657. KLMA 40176 OG M1 M8 GLNG Golgi N linked glycosylation III sec MPoLII complex
   85.8 GDP-alpha-D-mannose[Golgi] + KLMA 40176 OG M1 M8 GNG G2[Golgi] → 85.8 GDP[Golgi] + KLMA 40176 OG M1 M8 GNG G3[Golgi]  (Golgi)

5658. KLMA 40176 OG M1 M8 GLNG Golgi N linked glycosylation II sec Mnn1p Mnn2p Mnn5p complex
   11 GDP-alpha-D-mannose[Golgi] + KLMA 40176 OG M1 M8 GNG G3[Golgi] → 11 GDP[Golgi] + KLMA 40176 OG M1 M8 GNG G4[Golgi]  (Golgi)

5659. KLMA 40176 OG M1 M8 GNG G4 GLOG Golgi O linked manosylation I sec Kre2p ktr1p ktr3p complex
   6 GDP-alpha-D-mannose[Golgi] + KLMA 40176 OG M1 M8 GNG G4[Golgi] → 6 GDP[Golgi] + KLMA 40176 OG M1 M8 GNG G4 GOG G1[Golgi]  (Golgi)

5660. KLMA 40176 OG M1 M8 GNG G4 GLOG Golgi O linked manosylation II sec Mnn1p complex
   4 GDP-alpha-D-mannose[Golgi] + KLMA 40176 OG M1 M8 GNG G4 GOG G1[Golgi] → 4 GDP[Golgi] + KLMA 40176 OG M1 M8 GNG G4 GOG G2[Golgi]  (Golgi)

5661. KLMA_40176_OG_M1_M8_GNG_G4_GOG_G2 Mature
   KLMA 40176 OG M1 M8 GNG G4 GOG G2[Golgi] → KLMA 40176 OG M1 M8 GNG G4 GOG G2 mature[Golgi]  (Golgi)

5662. KLMA_40178 folding into mm
   KLMA_40178_peptide → KLMA_40178_folding  (mitochondrial membrane)

5663. KLMA_40178 Misfolding
   KLMA_40178_folding → KLMA_40178_misfolding  (mitochondrial membrane)

5664. KLMA_40178 Misfolding
   KLMA_40178_misfolding → KLMA_40178_subunit  (mitochondrial membrane)

5665. KLMA 40179 OG M1 ERAD2B
   KLMA_40179_OG_M1_misf → KLMA_40179_OG_M1_misf_G1  (endoplasmic reticulum)

5666. KLMA_40179_OG_M1_ER no real function3
   KLMA_40179_OG_M1_misf_G1 → KLMA_40179_OG_M1_misf_G2  (endoplasmic reticulum)

5667. KLMA_40179_OG_M1_ER no real function4
   KLMA_40179_OG_M1_misf_G2 → KLMA_40179_OG_M1_misf_G3  (endoplasmic reticulum)

5668. KLMA 40179 OG M1 GPImisfoldII
   KLMA_40179_OG_M1_misf_G3 → KLMA_40179_OG_M1_misf_G4  (endoplasmic reticulum)

5669. KLMA_40179_OG_M1_Survaliancecplx formation of misfoled protein_Yos9p_Hrd3p_Hrd1p_Usa1p_Der1p
   KLMA_40179_OG_M1_misf_G4 → KLMA_40179_OG_M1_misf_G5  (endoplasmic reticulum)

5670. KLMA_40179_degradation_misfolding_c
   KLMA 40179 misfolding → KLMA 40179 subunit  (cytoplasm)

5671. r_KLMA_40179_subunit_degradation
   777 ATP + 777 H2O + KLMA 40179 subunit → 777 H+ + 777 ADP + 777 phosphate + 27 L-glycine + 36 L-serine + 32 L-glutamate + 22 L-glutamine + 26 L-aspartate + 44 L-alanine + 19 L-asparagine + 27 L-arginine + 32 L-threonine + 6 L-cysteine + 13 L-tryptophan + 14 L-methionine + 54 L-leucine + 30 L-valine + 38 L-isoleucine + 54 L-lysine + 24 L-proline + 9 L-histidine + 52 L-phenylalanine + 40 L-tyrosine  (cytoplasm)

5672. KLMA 40179 OG M1 cycle accumulation
   KLMA_40179_OG_M1_misf → KLMA_40179_OG_M1_misf2  (endoplasmic reticulum)

5673. KLMA 40179 OG M1 GLOG Golgi O linked manosylation I sec Kre2p ktr1p ktr3p complex
   3 GDP-alpha-D-mannose[Golgi] + KLMA 40179 OG M1[Golgi] → 3 GDP[Golgi] + KLMA 40179 OG M1 GOG G1[Golgi]  (Golgi)

5674. KLMA 40179 OG M1 GLOG Golgi O linked manosylation II sec Mnn1p complex
   2 GDP-alpha-D-mannose[Golgi] + KLMA 40179 OG M1 GOG G1[Golgi] → 2 GDP[Golgi] + KLMA 40179 OG M1 GOG G2[Golgi]  (Golgi)